Pentose and glucuronate interconversions - Brucella suis bv. 2 PT09143
KEGG pathway bsup00040
Organism: Brucella suis bv. 2 PT09143 (Prokaryotes > Bacteria > Alphaproteobacteria > Brucella)
Derived from the reference map by orthology, which does not show that the pathway is active here.
Class: Metabolism > Carbohydrate metabolism

Glucuronate degradation, glucuronate => pyruvate + glyceraldehyde-3P (module M00061, complete in this genome):
1) D-Glucuronate <=> D-Fructuronate (R01482, EC 5.3.1.12). Catalysed by glucuronate isomerase: BSPT1_II0754.
2) D-Fructuronate <=> D-Mannonate. D-Mannonate + NAD+ <=> D-Fructuronate + NADH + H+ (R02454, EC 1.1.1.57). Catalysed by fructuronate reductase: BSPT1_II0752.
3) D-Mannonate <=> 2-Dehydro-3-deoxy-D-gluconate. D-Mannonate <=> 2-Dehydro-3-deoxy-D-gluconate + H2O (R05606, EC 4.2.1.8). Catalysed by mannonate dehydratase: uxuA (BSPT1_II0756).
4) 2-Dehydro-3-deoxy-D-gluconate <=> 2-Dehydro-3-deoxy-6-phospho-D-gluconate. ATP + 2-Dehydro-3-deoxy-D-gluconate <=> ADP + 2-Dehydro-3-deoxy-6-phospho-D-gluconate (R01541, EC 2.7.1.45). Catalysed by 2-dehydro-3-deoxygluconokinase: kdgK (BSPT1_I0861).
5) 2-Dehydro-3-deoxy-6-phospho-D-gluconate <=> Pyruvate + D-Glyceraldehyde 3-phosphate. 2-Dehydro-3-deoxy-6-phospho-D-gluconate <=> D-Glyceraldehyde 3-phosphate + Pyruvate (R05605, EC 4.1.2.14). Catalysed by 2-dehydro-3-deoxyphosphogluconate aldolase / (4S)-4-hydroxy-2-oxoglutarate aldolase: BSPT1_II0052.

Further reactions:
UDP-glucose <=> UDP-glucuronate. UDP-glucose + H2O + 2 NAD+ <=> UDP-glucuronate + 2 NADH + 2 H+ (R00286, EC 1.1.1.22). Catalysed by UDPglucose 6-dehydrogenase: BSPT1_II0495.
D-Xylulose <=> D-Xylulose 5-phosphate. ATP + D-Xylulose <=> ADP + D-Xylulose 5-phosphate (R01639, EC 2.7.1.17). Catalysed by xylulokinase: xylB (BSPT1_I1171).
D-Glucose 1-phosphate => UDP-glucose. UTP + D-Glucose 1-phosphate <=> Diphosphate + UDP-glucose (R00289, EC 2.7.7.9). Catalysed by UTP--glucose-1-phosphate uridylyltransferase: BSPT1_II0039.
D-Galacturonate <=> D-Tagaturonate (R01983, EC 5.3.1.12). Catalysed by glucuronate isomerase: BSPT1_II0754.
D-Xylonate <=> 2-Dehydro-3-deoxy-D-xylonate. D-Xylonate <=> 2-Dehydro-3-deoxy-D-xylonate + H2O (R02429, EC 4.2.1.82). Catalysed by xylonate dehydratase: BSPT1_II0886.
2,5-Dioxopentanoate => 2-Oxoglutarate. 2,5-Dioxopentanoate + NAD+ + H2O <=> 2-Oxoglutarate + NADH + H+ (R11768, EC 1.2.1.-). Catalysed by alpha-ketoglutaric semialdehyde dehydrogenase: BSPT1_I0207.
D-Xylose <=> D-Xylulose (R01432, EC 5.3.1.5). Catalysed by xylose isomerase: BSPT1_I1172.
D-Xylulose <=> D-Lyxose (R01898, EC 5.3.1.15). Catalysed by D-lyxose ketol-isomerase: BSPT1_I1493.
2-Dehydro-3-deoxy-D-gluconate <=> (4S)-4,6-Dihydroxy-2,5-dioxohexanoate. 2-Dehydro-3-deoxy-D-gluconate + NAD+ <=> (4S)-4,6-Dihydroxy-2,5-dioxohexanoate + NADH + H+ (R01542, EC 1.1.1.127). Catalysed by 2-dehydro-3-deoxy-D-gluconate 5-dehydrogenase: BSPT1_II0927.
D-Ribulose 5-phosphate <=> D-Xylulose 5-phosphate (R01529, EC 5.1.3.1). Catalysed by ribulose-phosphate 3-epimerase: BSPT1_I0870.
D-Ribulose <=> D-Ribulose 5-phosphate. ATP + D-Ribulose <=> ADP + D-Ribulose 5-phosphate (R01526, EC 2.7.1.47). Catalysed by D-ribulokinase: BSPT1_II0232.
D-Ribulose 1-phosphate <=> Glycerone phosphate + Glycolaldehyde (R12696, EC 4.1.2.17). Catalysed by L-fuculose-phosphate aldolase: BSPT1_II1067.
Ribitol <=> D-Ribulose. Ribitol + NAD+ <=> D-Ribulose + NADH + H+ (R01895, EC 1.1.1.56). Catalysed by ribitol 2-dehydrogenase: BSPT1_II0231.

Modules complete in this genome:
Glucuronate degradation, glucuronate => pyruvate + glyceraldehyde-3P (M00061)
